A KEGG organism pathway
Organism: Advenella mimigardefordensis (Prokaryotes > Bacteria > Betaproteobacteria > Advenella) (part 2 of 2)
The steps and any description are KEGG's general ones. This genome's genes are matched to them by orthology.

Reaction sequence 13
(8) Riboflavin => FMN. ATP + Riboflavin <=> ADP + FMN (R00549, EC 2.7.1.26). Catalysed by riboflavin kinase / FMN adenylyltransferase: ribF (MIM_c16000).
(9) FMN => FAD. ATP + FMN <=> Diphosphate + FAD (R00161, EC 2.7.7.2). Catalysed by riboflavin kinase / FMN adenylyltransferase: ribF.

Reaction sequence 14
(1) L-Glutamine => Carbamoyl phosphate. 2 ATP + L-Glutamine + HCO3- + H2O <=> 2 ADP + Orthophosphate + L-Glutamate + Carbamoyl phosphate (R00575, EC 6.3.5.5). Catalysed by carbamoyl-phosphate synthase large subunit: carB (MIM_c26080); carbamoyl-phosphate synthase small subunit: carA (MIM_c26090).
(2) Carbamoyl phosphate => N-Carbamoyl-L-aspartate. Carbamoyl phosphate + L-Aspartate <=> Orthophosphate + N-Carbamoyl-L-aspartate (R01397, EC 2.1.3.2). Catalysed by aspartate carbamoyltransferase catalytic subunit: pyrB (MIM_c29550).
(3) N-Carbamoyl-L-aspartate => (S)-Dihydroorotate. (S)-Dihydroorotate + H2O <=> N-Carbamoyl-L-aspartate (R01993, EC 3.5.2.3). Catalysed by dihydroorotase: pyrC1 (MIM_c09650), pyrC2 (MIM_c29540).
(4) (S)-Dihydroorotate => Orotate. (S)-Dihydroorotate + Quinone <=> Orotate + Hydroquinone (R01868, EC 1.3.5.2). Catalysed by dihydroorotate dehydrogenase: pyrD1 (MIM_c10370). Alternatively: (S)-Dihydroorotate + NAD+ <=> Orotate + H+ + NADH (R01869, EC 1.3.1.14). Catalysed by dihydroorotate dehydrogenase electron transfer subunit: pyrK (MIM_c31680); dihydroorotate dehydrogenase (NAD+) catalytic subunit: pyrD2 (MIM_c31670).
(5) Orotate + 5-Phospho-alpha-D-ribose 1-diphosphate => Orotidine 5'-phosphate. Orotidine 5'-phosphate + Diphosphate <=> Orotate + 5-Phospho-alpha-D-ribose 1-diphosphate (R01870, EC 2.4.2.10). Catalysed by orotate phosphoribosyltransferase: pyrE (MIM_c09000).
(6) Orotidine 5'-phosphate => UMP. Orotidine 5'-phosphate <=> UMP + CO2 (R00965, EC 4.1.1.23). Catalysed by orotidine-5'-phosphate decarboxylase: pyrF (MIM_c32070).

Reaction sequence 15 (genes listed for only part of it)
(1) GTP => 2,5-Diamino-6-(5-phospho-D-ribosylamino)pyrimidin-4(3H)-one. Reaction R00425 (ribBA), as in step 1 of reaction sequence 13.
(2) 2,5-Diamino-6-(5-phospho-D-ribosylamino)pyrimidin-4(3H)-one => Dihydroneopterin phosphate. Reaction R11072. No gene is listed for this step.
(3) Dihydroneopterin phosphate => 7,8-Dihydroneopterin. Reaction R04621. No gene is listed for this step.
(4) 7,8-Dihydroneopterin => 6-(Hydroxymethyl)-7,8-dihydropterin. 7,8-Dihydroneopterin <=> Glycolaldehyde + 6-(Hydroxymethyl)-7,8-dihydropterin (R03504, EC 4.1.2.25). Catalysed by 7,8-dihydroneopterin aldolase/epimerase/oxygenase: folB (MIM_c36990).
(5) 6-(Hydroxymethyl)-7,8-dihydropterin => 6-Hydroxymethyl-7,8-dihydropterin diphosphate. ATP + 6-(Hydroxymethyl)-7,8-dihydropterin <=> AMP + 6-Hydroxymethyl-7,8-dihydropterin diphosphate (R03503, EC 2.7.6.3). Catalysed by 2-amino-4-hydroxy-6-hydroxymethyldihydropteridine diphosphokinase: folK (MIM_c26370).
(6) From the product of step 4: 6-(Hydroxymethyl)-7,8-dihydropterin => Dihydropteroate. 6-(Hydroxymethyl)-7,8-dihydropterin + 4-Aminobenzoate <=> Dihydropteroate + H2O (R03066, EC 2.5.1.15). Catalysed by dihydropteroate synthase: folP (MIM_c25990).
(7) From the product of step 5: 6-Hydroxymethyl-7,8-dihydropterin diphosphate => Dihydropteroate. 6-Hydroxymethyl-7,8-dihydropterin diphosphate + 4-Aminobenzoate <=> Diphosphate + Dihydropteroate (R03067, EC 2.5.1.15). Catalysed by dihydropteroate synthase: folP.
(8) Dihydropteroate => Dihydrofolate. ATP + Dihydropteroate + L-Glutamate <=> ADP + Orthophosphate + Dihydrofolate (R02237, EC 6.3.2.12, 6.3.2.17). Catalysed by dihydrofolate synthase / folylpolyglutamate synthase: folC (MIM_c19230).
(9) Dihydrofolate <=> Tetrahydrofolate. Tetrahydrofolate + NAD+ <=> Dihydrofolate + NADH + H+ (R00936, EC 1.5.1.3). Catalysed by dihydrofolate reductase: folA (MIM_c32650). Alternatively: Tetrahydrofolate + NADP+ <=> Dihydrofolate + NADPH + H+ (R00939, EC 1.5.1.3). Catalysed by dihydrofolate reductase: folA.

Reaction sequence 16 (genes listed for only part of it)
(1) L-Tryptophan => L-Formylkynurenine. L-Tryptophan + Oxygen <=> L-Formylkynurenine (R00678, EC 1.13.11.11). Catalysed by tryptophan 2,3-dioxygenase: kynA (MIM_c23430).
(2) L-Formylkynurenine => L-Kynurenine. L-Formylkynurenine + H2O <=> Formate + L-Kynurenine (R01959, EC 3.5.1.9). Catalysed by arylformamidase: kynB (MIM_c23410).
(3) L-Kynurenine => 3-Hydroxy-L-kynurenine. Reaction R01960. No gene is listed for this step.
(4) 3-Hydroxy-L-kynurenine => 3-Hydroxyanthranilate. 3-Hydroxy-L-kynurenine + H2O <=> 3-Hydroxyanthranilate + L-Alanine (R02668, EC 3.7.1.3). Catalysed by kynureninase: kynU (MIM_c23420).
(5) 3-Hydroxyanthranilate => 2-Amino-3-carboxymuconate semialdehyde. Reaction R02665. No gene is listed for this step.
(6) 2-Amino-3-carboxymuconate semialdehyde => Quinolinate. Quinolinate + H2O <=> 2-Amino-3-carboxymuconate semialdehyde (R04293). Non-enzymatic.
(7) Quinolinate => Nicotinate D-ribonucleotide. Reaction R03348 (nadC), as in step 3 of reaction sequence 5.
(8) Nicotinate D-ribonucleotide => Deamino-NAD+. Reaction R03005 (MIM_c23330), as in step 4 of reaction sequence 5.
(9) Deamino-NAD+ => NAD+. Reaction R00257 (nadE), as in step 5 of reaction sequence 5.

Reaction sequence 17 (genes listed for only part of it)
(1) Sulfur-carrier protein => Adenylyl-[sulfur-carrier protein]. Reaction R07459. No gene is listed for this step.
(2) Adenylyl-[sulfur-carrier protein] => Thiocarboxy-[sulfur-carrier protein]. Reaction R07461. No gene is listed for this step.
(3) New starting compound: Glycine => Iminoglycine. Glycine + Oxygen <=> Iminoglycine + Hydrogen peroxide (R07463, EC 1.4.3.19). Catalysed by glycine oxidase: thiO (MIM_c10080).
(4) 1-Deoxy-D-xylulose 5-phosphate + Iminoglycine + Thiocarboxy-[sulfur-carrier protein] => 2-[(2R,5Z)-2-Carboxy-4-methylthiazol-5(2H)-ylidene]ethyl phosphate. 1-Deoxy-D-xylulose 5-phosphate + Iminoglycine + Thiocarboxy-[sulfur-carrier protein] <=> 2-[(2R,5Z)-2-Carboxy-4-methylthiazol-5(2H)-ylidene]ethyl phosphate + Sulfur-carrier protein + 2 H2O (R10247, EC 2.8.1.10). Catalysed by thiazole synthase: thiG (MIM_c10060).
(5) 2-[(2R,5Z)-2-Carboxy-4-methylthiazol-5(2H)-ylidene]ethyl phosphate => 2-(2-Carboxy-4-methylthiazol-5-yl)ethyl phosphate. Reaction R09977. No gene is listed for this step.
(6) New starting compound: Aminoimidazole ribotide => 4-Amino-2-methyl-5-(phosphooxymethyl)pyrimidine. Aminoimidazole ribotide + S-Adenosyl-L-methionine <=> 4-Amino-2-methyl-5-(phosphooxymethyl)pyrimidine + 5'-Deoxyadenosine + L-Methionine + Formate + CO (R03472, EC 4.1.99.17). Catalysed by phosphomethylpyrimidine synthase: thiC (MIM_c29720).
(7) 4-Amino-2-methyl-5-(phosphooxymethyl)pyrimidine => 4-Amino-5-hydroxymethyl-2-methylpyrimidine diphosphate. ATP + 4-Amino-2-methyl-5-(phosphooxymethyl)pyrimidine <=> ADP + 4-Amino-5-hydroxymethyl-2-methylpyrimidine diphosphate (R04509, EC 2.7.4.7). Catalysed by hydroxymethylpyrimidine/phosphomethylpyrimidine kinase: thiD1 (MIM_c05810), thiD2 (MIM_c29590).
(8) 4-Amino-5-hydroxymethyl-2-methylpyrimidine diphosphate + 2-(2-Carboxy-4-methylthiazol-5-yl)ethyl phosphate => Thiamin monophosphate. 4-Amino-5-hydroxymethyl-2-methylpyrimidine diphosphate + 2-(2-Carboxy-4-methylthiazol-5-yl)ethyl phosphate <=> Thiamin monophosphate + Diphosphate + CO2 (R10712, EC 2.5.1.3). Catalysed by thiamine-phosphate pyrophosphorylase: thiE (MIM_c29600).
(9) Thiamin monophosphate => Thiamin diphosphate. ATP + Thiamin monophosphate <=> ADP + Thiamin diphosphate (R00617, EC 2.7.4.16). Catalysed by thiamine-monophosphate kinase: thiL (MIM_c32100).

Reaction sequence 18 (genes listed for only part of it)
(1) D-Erythrose 4-phosphate <=> 4-Phospho-D-erythronate. Reaction R01825. No gene is listed for this step.
(2) 4-Phospho-D-erythronate <=> 2-Oxo-3-hydroxy-4-phosphobutanoate. Reaction R04210. No gene is listed for this step.
(3) 2-Oxo-3-hydroxy-4-phosphobutanoate <=> O-Phospho-4-hydroxy-L-threonine. O-Phospho-4-hydroxy-L-threonine + 2-Oxoglutarate <=> 2-Oxo-3-hydroxy-4-phosphobutanoate + L-Glutamate (R05085, EC 2.6.1.52). Catalysed by phosphoserine aminotransferase: serC (MIM_c22850).
(4) O-Phospho-4-hydroxy-L-threonine => 2-Amino-3-oxo-4-phosphonooxybutyrate. O-Phospho-4-hydroxy-L-threonine + NAD+ <=> 2-Amino-3-oxo-4-phosphonooxybutyrate + NADH + H+ (R05681, EC 1.1.1.262). Catalysed by 4-hydroxythreonine-4-phosphate dehydrogenase: pdxA1 (MIM_c26850).
(5) 2-Amino-3-oxo-4-phosphonooxybutyrate => 3-Amino-2-oxopropyl phosphate. 2-Amino-3-oxo-4-phosphonooxybutyrate <=> 3-Amino-2-oxopropyl phosphate + CO2 (R07406, EC 1.1.1.262). Catalysed by 4-hydroxythreonine-4-phosphate dehydrogenase: pdxA1.
(6) 3-Amino-2-oxopropyl phosphate => Pyridoxine phosphate. 3-Amino-2-oxopropyl phosphate + 1-Deoxy-D-xylulose 5-phosphate <=> Pyridoxine phosphate + Orthophosphate + 2 H2O (R05838, EC 2.6.99.2). Catalysed by pyridoxine 5-phosphate synthase: pdxJ (MIM_c21220).
(7) Pyridoxine phosphate => Pyridoxal phosphate. Pyridoxine phosphate + Oxygen <=> Hydrogen peroxide + Pyridoxal phosphate (R00278, EC 1.4.3.5). Catalysed by pyridoxamine 5'-phosphate oxidase: pdxH (MIM_c26900).

Reaction sequence 19 (genes listed for only part of it)
(1) 3-Methyl-2-oxobutanoic acid => 2-Dehydropantoate. 5,10-Methylenetetrahydrofolate + 3-Methyl-2-oxobutanoic acid + H2O <=> Tetrahydrofolate + 2-Dehydropantoate (R01226, EC 2.1.2.11). Catalysed by 3-methyl-2-oxobutanoate hydroxymethyltransferase: panB (MIM_c03050).
(2) 2-Dehydropantoate => (R)-Pantoate. (R)-Pantoate + NADP+ <=> 2-Dehydropantoate + NADPH + H+ (R02472, EC 1.1.1.169). Catalysed by 2-dehydropantoate 2-reductase: MIM_c34960, MIM_c35160.
(3) New starting compound: Spermine => 3-Aminopropanal. Reaction R09076. No gene is listed for this step.
(4) 3-Aminopropanal => beta-Alanine. 3-Aminopropanal + NAD+ + H2O <=> beta-Alanine + NADH + H+ (R00904, EC 1.2.1.3). Catalysed by aldehyde dehydrogenase (NAD+): MIM_c09940, MIM_c13970, MIM_c17630, MIM_c20500, MIM_c24840, MIM_c35570, MIM_c39740.
(5) (R)-Pantoate + beta-Alanine => Pantothenate. ATP + (R)-Pantoate + beta-Alanine <=> AMP + Diphosphate + Pantothenate (R02473, EC 6.3.2.1). Catalysed by pantoate--beta-alanine ligase: panC (MIM_c09170).

Reaction sequence 20 (genes listed for only part of it)
(1) Tetrahydrofolate => 5,10-Methylenetetrahydrofolate. 5,10-Methylenetetrahydrofolate + Glycine + H2O <=> Tetrahydrofolate + L-Serine (R00945, EC 2.1.2.1). Catalysed by glycine hydroxymethyltransferase: glyA (MIM_c29220).
(2) 5,10-Methylenetetrahydrofolate <=> 5,10-Methenyltetrahydrofolate. 5,10-Methylenetetrahydrofolate + NADP+ <=> 5,10-Methenyltetrahydrofolate + NADPH (R01220, EC 1.5.1.5). Catalysed by methylenetetrahydrofolate dehydrogenase (NADP+) / methenyltetrahydrofolate cyclohydrolase: folD (MIM_c19170).
(3) 5,10-Methenyltetrahydrofolate <=> 10-Formyltetrahydrofolate. 5,10-Methenyltetrahydrofolate + H2O <=> 10-Formyltetrahydrofolate + H+ (R01655, EC 3.5.4.9). Catalysed by methylenetetrahydrofolate dehydrogenase (NADP+) / methenyltetrahydrofolate cyclohydrolase: folD.
(4) 10-Formyltetrahydrofolate => Tetrahydrofolate. Reaction R00943. No gene is listed for this step.

Further reactions
Hydrogenobyrinate a,c diamide => Cob(II)yrinate a,c diamide. Hydrogenobyrinate a,c diamide + Cobalt ion + ATP + H2O <=> Cob(II)yrinate a,c diamide + Orthophosphate + ADP + H+ (R05227, EC 6.6.1.2). Catalysed by cobaltochelatase CobS: cobS (MIM_c36600); cobaltochelatase CobT: cobT (MIM_c36590).
Demethylmenaquinol => Menaquinol. Demethylmenaquinol + S-Adenosyl-L-methionine <=> Menaquinol + S-Adenosyl-L-homocysteine (R09736, EC 2.1.1.163). Catalysed by demethylmenaquinone methyltransferase / 2-methoxy-6-polyprenyl-1,4-benzoquinol methylase: ubiE.
Cob(II)yrinate a,c diamide => Adenosyl cobyrinate a,c diamide. 2 ATP + 2 Cob(II)yrinate a,c diamide + [Reduced NADPH---hemoprotein reductase] <=> 2 Triphosphate + 2 Adenosyl cobyrinate a,c diamide + [Oxidized NADPH---hemoprotein reductase] (R12184, EC 2.5.1.17). Catalysed by cob(I)alamin adenosyltransferase: MIM_c05040.
Coproporphyrin III => Fe-coproporphyrin III. Fe-coproporphyrin III + 2 H+ <=> Coproporphyrin III + Fe2+ (R11329, EC 4.99.1.9). Catalysed by protoporphyrin/coproporphyrin ferrochelatase: hemH.
D-Glucose 1-phosphate => UDP-glucose. UTP + D-Glucose 1-phosphate <=> Diphosphate + UDP-glucose (R00289, EC 2.7.7.9). Catalysed by UTP--glucose-1-phosphate uridylyltransferase: MIM_c38800.
L-Gulonate => L-Gulono-1,4-lactone. L-Gulono-1,4-lactone + H2O <=> L-Gulonate (R02933, EC 3.1.1.17). Catalysed by gluconolactonase: MIM_c00330, MIM_c02510, MIM_c06000, gnl1 (MIM_c12250), gnl2 (MIM_c19970), MIM_c20340, gnl3 (MIM_c34540).
[5-(Aminomethyl)furan-3-yl]methyl phosphate => [5-(Aminomethyl)furan-3-yl]methyl diphosphate. [5-(Aminomethyl)furan-3-yl]methyl phosphate + ATP <=> [5-(Aminomethyl)furan-3-yl]methyl diphosphate + ADP (R11039, EC 2.7.4.31). Catalysed by 5-(aminomethyl)-3-furanmethanol phosphate kinase: MIM_c14400.
8-Amino-7-(carboxyamino)nonanoate => Dethiobiotin. 8-Amino-7-(carboxyamino)nonanoate + ATP <=> Dethiobiotin + ADP + Orthophosphate (R12934, EC 6.3.3.3). Catalysed by dethiobiotin synthetase: bioD.
Chorismate => 4-Amino-4-deoxychorismate. Chorismate + L-Glutamine <=> 4-Amino-4-deoxychorismate + L-Glutamate (R01716, EC 2.6.1.85). Catalysed by para-aminobenzoate synthetase / 4-amino-4-deoxychorismate lyase: pabB (MIM_c30110).
4-Amino-4-deoxychorismate => 4-Aminobenzoate. 4-Amino-4-deoxychorismate <=> 4-Aminobenzoate + Pyruvate (R05553, EC 4.1.3.38). Catalysed by para-aminobenzoate synthetase / 4-amino-4-deoxychorismate lyase: pabB.
Phylloquinone => Phylloquinol. Phylloquinone + NADH + H+ <=> Phylloquinol + NAD+ (R03816, EC 1.6.5.2). Catalysed by NAD(P)H dehydrogenase (quinone): wrbA (MIM_c36040).
Heme => Heme O. Heme + H2O + trans,trans-Farnesyl diphosphate <=> Heme O + Diphosphate (R07411, EC 2.5.1.141). Catalysed by heme o synthase: ctaB (MIM_c04610).
Heme O => Heme A. Heme O + H2O + 2 Acceptor <=> Heme A + 2 Reduced acceptor (R07412, EC 1.17.99.9). Catalysed by heme a synthase: MIM_c04600.
GTP => 7,8-Dihydroneopterin 3'-triphosphate. GTP + H2O <=> 7,8-Dihydroneopterin 3'-triphosphate + Formate (R00424, EC 3.5.4.16). Catalysed by GTP cyclohydrolase IA: folE (MIM_c15280); GTP cyclohydrolase IB: folE2 (MIM_c14820).
7,8-Dihydroneopterin 3'-triphosphate => 6-Pyruvoyltetrahydropterin. 7,8-Dihydroneopterin 3'-triphosphate <=> 6-Pyruvoyltetrahydropterin + Triphosphate (R04286, EC 4.2.3.12). Catalysed by 6-pyruvoyltetrahydropterin/6-carboxytetrahydropterin synthase: queD (MIM_c13640).
4-Methyl-5-(2-phosphooxyethyl)thiazole + 4-Amino-5-hydroxymethyl-2-methylpyrimidine diphosphate => Thiamin monophosphate. 4-Amino-5-hydroxymethyl-2-methylpyrimidine diphosphate + 4-Methyl-5-(2-phosphooxyethyl)thiazole <=> Diphosphate + Thiamin monophosphate (R03223, EC 2.5.1.3). Catalysed by thiamine-phosphate pyrophosphorylase: thiE.
Menaquinone => Menaquinol. Menaquinone + H+ + NADH <=> Menaquinol + NAD+ (R02964, EC 1.6.5.2). Catalysed by NAD(P)H dehydrogenase (quinone): wrbA.
NAD+ => NADP+. ATP + NAD+ <=> ADP + NADP+ (R00104, EC 2.7.1.23). Catalysed by NAD+ kinase: MIM_c11510.
Dihydrofolate <=> Folate. Dihydrofolate + NAD+ <=> Folate + NADH + H+ (R02235, EC 1.5.1.3). Catalysed by dihydrofolate reductase: folA.
Folate => Tetrahydrofolate. Tetrahydrofolate + 2 NAD+ <=> Folate + 2 NADH + 2 H+ (R00937, EC 1.5.1.3). Catalysed by dihydrofolate reductase: folA.
Tetrahydrofolate <=> THF-L-glutamate. ATP + Tetrahydrofolate + L-Glutamate <=> ADP + Orthophosphate + THF-L-glutamate (R00942, EC 6.3.2.17). Catalysed by dihydrofolate synthase / folylpolyglutamate synthase: folC.
Folate => Tetrahydrofolate. Tetrahydrofolate + 2 NADP+ <=> Folate + 2 NADPH + 2 H+ (R00940, EC 1.5.1.3). Catalysed by dihydrofolate reductase: folA.
Dihydrofolate <=> Folate. Dihydrofolate + NADP+ <=> Folate + NADPH + H+ (R02236, EC 1.5.1.3). Catalysed by dihydrofolate reductase: folA.
4-Amino-5-hydroxymethyl-2-methylpyrimidine => 4-Amino-2-methyl-5-(phosphooxymethyl)pyrimidine. ATP + 4-Amino-5-hydroxymethyl-2-methylpyrimidine <=> ADP + 4-Amino-2-methyl-5-(phosphooxymethyl)pyrimidine (R03471, EC 2.7.1.49). Catalysed by hydroxymethylpyrimidine/phosphomethylpyrimidine kinase: thiD1, thiD2.
Enzyme N6-(dihydrolipoyl)lysine <=> Enzyme N6-(lipoyl)lysine. Enzyme N6-(dihydrolipoyl)lysine + NAD+ <=> Enzyme N6-(lipoyl)lysine + NADH + H+ (R07618, EC 1.8.1.4). Catalysed by dihydrolipoyl dehydrogenase: MIM_c03800, odhL (MIM_c13350), lpdA (MIM_c19220).
Pyridoxal <=> Pyridoxal phosphate. ATP + Pyridoxal <=> ADP + Pyridoxal phosphate (R00174, EC 2.7.1.35). Catalysed by pyridoxine kinase: pdxK (MIM_c03490).
L-Methionine => S-Adenosyl-L-methionine. Orthophosphate + Diphosphate + S-Adenosyl-L-methionine <=> ATP + L-Methionine + H2O (R00177, EC 2.5.1.6). Catalysed by S-adenosylmethionine synthetase: metK (MIM_c05180).
Nicotinamide => Nicotinate. Nicotinamide + H2O <=> Nicotinate + Ammonia (R01268, EC 3.5.1.19). Catalysed by nicotinamidase/pyrazinamidase: pncA (MIM_c12360).
Nicotinate => Nicotinate D-ribonucleotide. Nicotinate D-ribonucleotide + Diphosphate + ADP + Orthophosphate <=> Nicotinate + 5-Phospho-alpha-D-ribose 1-diphosphate + ATP + H2O + H+ (R01724, EC 6.3.4.21). Catalysed by nicotinate phosphoribosyltransferase: pncB (MIM_c24140).
Cob(I)alamin => Cobamide coenzyme. ATP + Cob(I)alamin <=> Triphosphate + Cobamide coenzyme (R01492, EC 2.5.1.17). Catalysed by cob(I)alamin adenosyltransferase: MIM_c05040.
Pyridoxine <=> Pyridoxine phosphate. ATP + Pyridoxine <=> ADP + Pyridoxine phosphate (R01909, EC 2.7.1.35). Catalysed by pyridoxine kinase: pdxK.
3-(4-Hydroxyphenyl)pyruvate => Homogentisate. 3-(4-Hydroxyphenyl)pyruvate + Oxygen <=> Homogentisate + CO2 (R02521, EC 1.13.11.27). Catalysed by 4-hydroxyphenylpyruvate dioxygenase: MIM_c29840.
L-Cysteine => [Enzyme]-S-sulfanylcysteine. [Enzyme]-cysteine + L-Cysteine <=> [Enzyme]-S-sulfanylcysteine + L-Alanine (R07460, EC 2.8.1.7). Catalysed by cysteine desulfurase: iscS (MIM_c18530).
7,8-Dihydrobiopterin => Tetrahydrobiopterin. Tetrahydrobiopterin + NADP+ <=> 7,8-Dihydrobiopterin + NADPH + H+ (R11765, EC 1.5.1.3). Catalysed by dihydrofolate reductase: folA.
THF-polyglutamate <=> THF-polyglutamate. ATP + THF-polyglutamate(n) + L-Glutamate <=> ADP + Orthophosphate + THF-polyglutamate(n+1) (R04241, EC 6.3.2.17). Catalysed by dihydrofolate synthase / folylpolyglutamate synthase: folC.

The pathway described above: Biosynthesis of cofactors - Advenella mimigardefordensis
KEGG pathway amim01240

Modules complete in this genome
Adenine ribonucleotide biosynthesis, IMP => ADP,ATP (M00049)
Pyrimidine ribonucleotide biosynthesis, UMP => UDP/UTP,CDP/CTP (M00052)
NAD biosynthesis, aspartate => quinolinate => NAD (M00115)
Ubiquinone biosynthesis, prokaryotes, chorismate (+ polyprenyl-PP) => ubiquinol (M00117)
Glutathione biosynthesis, glutamate => glutathione (M00118)
Coenzyme A biosynthesis, pantothenate => CoA (M00120)
Heme biosynthesis, plants and bacteria, glutamate => heme (M00121)
Biotin biosynthesis, pimeloyl-ACP/CoA => biotin (M00123)
Siroheme biosynthesis, glutamyl-tRNA => siroheme (M00846)
Lipoic acid biosynthesis, plants and bacteria, octanoyl-ACP => dihydrolipoyl-E2/H (M00881)
Molybdenum cofactor biosynthesis, GTP => molybdenum cofactor (M00880)
